One subsystem of filtered-Reactions.tbl (DriesClose/Validation-PaRMMoSaHN), a genome-scale metabolic model of an organism or community that the file does not name: 4 reactions and 3 genes.

reaction | equation | compartment | EC | gene rule | PMID
10-Formyltetrahydrofolate:L-glutamate ligase (ADP-forming) | ATP + L-Glutamate + 10-Formyltetrahydrofolate => H+ + ADP + Phosphate + 10-Formyl-THF-L-glutamate | cytosol | 6.3.2.12 | OCPOBL_24430 or OCPOBL_25700 | -
2-amino-4-hydroxy-6-hydroxymethyl-7,8-dihydropteridine:4-aminobenzoate 2-amino-4-hydroxydihydropteridine-6-methenyltransferase | ABEE + 6-hydroxymethyl dihydropterin => H2O + Dihydropteroate | cytosol | 2.5.1.15 | OCPOBL_25715 | -
7,8-dihydropteroate:L-glutamate ligase (ADP-forming) | ATP + L-Glutamate + Dihydropteroate => H+ + ADP + Phosphate + Dihydrofolate | cytosol | 6.3.2.12 | OCPOBL_24430 or OCPOBL_25700 | -
2-amino-4-hydroxy-6-hydroxymethyl-7,8-dihydropteridine-diphosphate:4-aminobenzoate 2-amino-4-hydroxydihydropteridine-6-methenyltransferase | ABEE + 2-Amino-4-hydroxy-6-hydroxymethyl-7-8-dihydropteridinediphosphate => H+ + PPi + Dihydropteroate | cytosol | 2.5.1.15 | OCPOBL_25715 | -

Subsystem: tetrahydrofolate biosynthesis